Anthocyanin biosynthesis in Latilactobacillus fuchuensis DSM 14340 = JCM 11249
Subsystem of Lactobacillus fuchuensis DSM 14340 = JCM 11249 (Tjmoutinho/Lactobacillus), a genome-scale metabolic model of Latilactobacillus fuchuensis DSM 14340 = JCM 11249. It holds 6 reactions and 1 gene.
The model file names no subsystems; reactions are grouped by the subsystem or pathway that their identifiers have in BiGG, VMH, KEGG or MetaCyc, so a group may be only a fragment of its pathway.

reaction | equation | compartment | EC | gene rule | PMID
hydroxycinnamoyl-CoA:anthocyanidin 3,5-diglucoside 5-O-glucoside-6'''-O-hydroxycinnamoyltransferase | 4-Coumaroyl-CoA + Pelargonin <-> CoA + Pelargonidin 3-O-beta-D-glucoside 5-O-(6-coumaroyl-beta-D-glucoside) | cytosol | 2.3.1.153 | 1423747_._3_._peg_._1304 | -
hydroxycinnamoyl-CoA:anthocyanidin 3,5-diglucoside 5-O-glucoside-6'''-O-hydroxycinnamoyltransferase | Caffeoyl-CoA + Cyanin <-> CoA + Cyanidin 3-glucoside 5-caffeoylglucoside | cytosol | 2.3.1.153 | 1423747_._3_._peg_._1304 | -
hydroxycinnamoyl-CoA:anthocyanidin 3,5-diglucoside 5-O-glucoside-6'''-O-hydroxycinnamoyltransferase | Caffeoyl-CoA + Delphin <-> CoA + Delphinidin 3-glucoside 5-caffoyl-glucoside | cytosol | 2.3.1.153 | 1423747_._3_._peg_._1304 | -
hydroxycinnamoyl-CoA:anthocyanidin 3,5-diglucoside 5-O-glucoside-6'''-O-hydroxycinnamoyltransferase | 4-Coumaroyl-CoA + Delphin <-> CoA + Delphinidin 3-O-beta-D-glucoside 5-O-(6-coumaroyl-beta-D-glucoside) | cytosol | 2.3.1.153 | 1423747_._3_._peg_._1304 | -
hydroxycinnamoyl-CoA:anthocyanidin 3,5-diglucoside 5-O-glucoside-6'''-O-hydroxycinnamoyltransferase | Caffeoyl-CoA + Pelargonin <-> CoA + Pelargonidin 3-glucoside 5-caffeoylglucoside | cytosol | 2.3.1.153 | 1423747_._3_._peg_._1304 | -
hydroxycinnamoyl-CoA:anthocyanidin 3,5-diglucoside 5-O-glucoside-6'''-O-hydroxycinnamoyltransferase | 4-Coumaroyl-CoA + Cyanin <-> CoA + Cyanidin 3-O-beta-D-glucoside 5-O-(6-coumaroyl-beta-D-glucoside) | cytosol | 2.3.1.153 | 1423747_._3_._peg_._1304 | -